Pathway: Base excision repair - Thermotoga petrophila RKU-1
KEGG pathway tpt03410
Organism: Thermotoga petrophila RKU-1 (Prokaryotes > Bacteria > Thermotogota > Thermotoga)
The steps and any description are KEGG's general ones. This genome's genes are matched to them by orthology.
Class: Genetic Information Processing > Replication and repair

Genes:
Tpet_0552: endonuclease III [K10773; EC 3.2.2.-, 4.2.99.18]
Tpet_0411: phage SPO1 DNA polymerase-related protein [K21929; EC 3.2.2.27]
Tpet_0556: Endonuclease IV [K01151; EC 3.1.21.2]
Tpet_1172: DNA polymerase I [K02335; EC 2.7.7.7]
Tpet_1246: single-stranded-DNA-specific exonuclease RecJ [K07462; EC 3.1.-.-]
Tpet_0824: DNA ligase, NAD-dependent [K01972; EC 6.5.1.2]
